Path2Models BMID000000141033: Reactions with no subsystem (part 2 of 2)
Organism: Pyrococcus horikoshii (strain ATCC 700860 / DSM 12428 / JCM 9974 / NBRC 100139 / OT-3)
249 reactions and 182 genes.

122. MNXR61916_i, EC 1.12.2.1
   2 H(+) + ferrocytochrome c3 ⇌ an oxidized cytochrome c3 + 2 H2  (intracellular)
   Genes: MetaCyc_GJWR_1286_MONOMER or MetaCyc_GJWR_1287_MONOMER or MetaCyc_GJWR_1288_MONOMER or MetaCyc_GJWR_1289_MONOMER

123. R09093 (MNXR18591_i)
   (6R)-5,10-methylenetetrahydrofolate + H2O ⇌ formaldehyde + (6S)-5,6,7,8-tetrahydrofolate  (intracellular)

124. MNXR55300_i, EC 3.5.4.-
   H(+) + H2O + 2,5-diamino-6-(5-phospho-D-ribitylamino)pyrimidin-4(3H)-one ⇌ 5-amino-6-(5-phospho-D-ribitylamino)uracil + NH4(+)  (intracellular)

125. pyridoxal 5'-phosphate synthase (glutamine hydrolyzing) (MNXR57584_i), EC 4.3.3.6
   H(+) + pyridoxal 5'-phosphate + 4 H2O + phosphate ⇌ NH4(+) + D-glyceraldehyde 3-phosphate + D-ribose 5-phosphate  (intracellular)
   Genes: MetaCyc_GJWR_1361_MONOMER

126. pyridoxal 5'-phosphate synthase (glutamine hydrolyzing) (MNXR59040_i), EC 4.3.3.6
   H(+) + pyridoxal 5'-phosphate + 3 H2O + L-glutamate + phosphate ⇌ L-glutamine zwitterion + D-glyceraldehyde 3-phosphate + D-ribose 5-phosphate  (intracellular)
   Genes: MetaCyc_GJWR_1361_MONOMER

127. MNXR37519_i, EC 2.6.1.-
   preQ0 at position 15 of an archaeal tRNA + H2O + L-glutamine zwitterion ⇌ archaeosine at position 15 of an archaeal tRNA + L-glutamate  (intracellular)
   Genes: MetaCyc_GJWR_131_MONOMER

128. MNXR38010_i, EC 6.3.2.-
   ATP + alpha-N-peptidyl-L-glutamate + L-glutamate ⇌ a [protein] α-L-glu-α-L-glu + ADP + phosphate  (intracellular)
   Genes: MetaCyc_GJWR_1719_MONOMER

129. MNXR63001_i
   L-glutamate + N-acetylglutaminylglutamine amide ⇌ L-glutamine zwitterion + N-acetylglutaminylglutamine  (intracellular)
   Genes: MetaCyc_GJWR_1360_MONOMER

130. MNXR62118_i, EC 2.7.1.15
   H(+) + ADP + D-ribose 5-phosphate ⇌ aldehydo-D-ribose + ATP  (intracellular)
   Genes: MetaCyc_GJWR_1841_MONOMER

131. MNXR24255_i
   beta-D-ribose ⇌ aldehydo-D-ribose  (intracellular)

132. MNXR5507_i, EC 3.2.2.-
   H2O + cytidine ⇌ aldehydo-D-ribose + cytosine  (intracellular)

133. MNXR21397_i, EC 6.3.1.-
   H(+) + diphosphate(3-) + N-acetylmuramoyl-L-alanyl-D-isoglutaminyl-N-(β-D-asparaginyl)-L-lysyl-D-alanyl-D-alanine-diphosphoundecaprenyl-N-acetylglucosamine + AMP ⇌ N-acetylmuramoyl-L-alanyl-D-isoglutaminyl-N-(β-D-asparatyl)-L-lysyl-D-alanyl-D-alanine-diphosphoundecaprenyl-N-acetylglucosamine + NH4(+) + ATP  (intracellular)
   Genes: MetaCyc_GJWR_1091_MONOMER

134. MNXR57681_i, EC 3.5.1.-, 3.5.1.19
   pyrazinecarboxamide + H2O ⇌ pyrazine-2-carboxylate + NH4(+)  (intracellular)
   Genes: MetaCyc_GJWR_991_MONOMER

135. MNXR61471_i, EC 1.7.2.2
   7 H(+) + nitrite + 6 a reduced c-type cytochrome ⇌ NH4(+) + 2 H2O + 6 ferricytochrome c  (intracellular)
   Genes: MetaCyc_GJWR_825_MONOMER

136. MNXR63083_i, EC 1.7.2.-
   3 H(+) + a reduced c-type cytochrome + nitric oxide ⇌ ferricytochrome c + hydroxylamine  (intracellular)

137. MNXR62050_i, EC 1.7.2.5
   H2O + 2 ferricytochrome c + dinitrogen oxide ⇌ 2 H(+) + 2 a reduced c-type cytochrome + 2 nitric oxide  (intracellular)

138. MNXR62051_i, EC 1.7.2.1
   H2O + nitric oxide + ferricytochrome c ⇌ 2 H(+) + nitrite + a reduced c-type cytochrome  (intracellular)
   Genes: MetaCyc_GJWR_825_MONOMER

139. MNXR62554_i, EC 1.7.2.4
   H2O + 2 ferricytochrome c + dinitrogen ⇌ 2 H(+) + 2 a reduced c-type cytochrome + dinitrogen oxide  (intracellular)

140. MNXR24220_i, EC 1.7.2.2
   7 H(+) + nitrite + 6 a reduced cytochrome c552 ⇌ 6 an oxidized cytochrome c552 + NH4(+) + 2 H2O  (intracellular)

141. MNXR61902_i, EC 3.5.1.44
   H2O + a [protein]-L-glutamine ⇌ NH4(+) + peptidyl-glutamate  (intracellular)
   Genes: MetaCyc_GJWR_487_MONOMER

142. MNXR22557_i
   pyruvate + hydroxylamine ⇌ H2O + pyruvate oxime  (intracellular)

143. MNXR5632_i, EC 1.1.1.-, 1.1.1.42
   H(+) + oxalatosuccinate(3-) + NADPH ⇌ D-threo-isocitrate(3-) + NADP(+)  (intracellular)

144. MNXR444_i, EC 4.2.1.3
   H2O + cis-aconitate(3-) ⇌ D-threo-isocitrate(3-)  (intracellular)

145. MNXR55299_i, EC 1.1.1.302
   H(+) + NADPH + 2,5-diamino-4-hydroxy-6-(5-phosphonatoribosylamino)pyrimidine(3-) ⇌ NADP(+) + 2,5-diamino-6-(5-phospho-D-ribitylamino)pyrimidin-4(3H)-one  (intracellular)

146. MNXR63284_i, EC 1.1.1.36
   H(+) + NADPH + acetoacetyl-CoA ⇌ (R)-3-hydroxybutanoyl-CoA(4-) + NADP(+)  (intracellular)
   Genes: MetaCyc_GJWR_1905_MONOMER

147. MNXR20356_i, EC 1.18.1.2
   H(+) + an oxidized flavodoxin + NADPH ⇌ a reduced flavodoxin + NADP(+)  (intracellular)
   Genes: MetaCyc_GJWR_872_MONOMER or MetaCyc_GJWR_1874_MONOMER

148. MNXR24365_i
   H2O + dATP + an oxidized flavodoxin ⇌ ATP + a reduced flavodoxin  (intracellular)

149. MNXR24363_i
   H2O + dCTP(3-) + an oxidized flavodoxin ⇌ a reduced flavodoxin + CTP(3-)  (intracellular)

150. MNXR24364_i
   H2O + an oxidized flavodoxin + dUTP(3-) ⇌ UTP (3-) + a reduced flavodoxin  (intracellular)

151. 2'-Deoxyribonucleoside diphosphate:oxidized-thioredoxin 2'-oxidoreductase (MNXR7457_i), EC 1.17.4.1
   thioredoxin + ribonucleoside diphosphate ⇌ thioredoxin disulfide + H2O + 2'-deoxyribonucleoside diphosphate  (intracellular)
   Genes: MetaCyc_GJWR_340_MONOMER

152. MNXR64198_i
   thioredoxin ⇌ thioredoxin disulfide + 2 e(-)  (intracellular)

153. MNXR61937_i, EC 6.5.1.1
   diphosphate(3-) + AMP + deoxyribonucleotide ⇌ deoxyribonucleotide + ATP + (deoxynucleotides)(m)  (intracellular)
   Genes: MetaCyc_GJWR_1624_MONOMER

154. MNXR24114_i, EC 2.7.7.63
   H(+) + an apo glycine-cleavage complex H protein + lipoate + ATP ⇌ diphosphate(3-) + AMP + a [glycine-cleavage complex H protein] N6-lipoyl-L-lysine  (intracellular)
   Genes: MetaCyc_GJWR_1485_MONOMER or MetaCyc_GJWR_1622_MONOMER

155. MNXR62758_i, EC 2.7.7.63
   AMP + a [glycine-cleavage complex H protein] N6-lipoyl-L-lysine ⇌ an apo glycine-cleavage complex H protein + lipoyl-AMP(1-)  (intracellular)
   Genes: MetaCyc_GJWR_1485_MONOMER or MetaCyc_GJWR_1622_MONOMER

156. MNXR63595_i, EC 2.7.7.63
   AMP + a [lipoyl-carrier protein] N6-lipoyl-L-lysine ⇌ lipoyl-AMP(1-) + lipoylprotein  (intracellular)
   Genes: MetaCyc_GJWR_1485_MONOMER or MetaCyc_GJWR_1622_MONOMER

157. MNXR63877_i
   ATP + octanoate + lipoylprotein ⇌ diphosphate(3-) + AMP + a [lipoyl-carrier protein] N6-octanoyl-L-lysine  (intracellular)
   Genes: MetaCyc_GJWR_1485_MONOMER

158. MNXR20176_i, EC 6.3.4.15
   a biotinylated [BCCP monomer] + diphosphate(3-) + AMP ⇌ a [biotin-carboxyl-carrier protein monomer] + ATP + biotin  (intracellular)
   Genes: MetaCyc_GJWR_144_MONOMER

159. MNXR62033_i, EC 5.4.99.2
   (R)-methylmalonyl-CoA ⇌ succinyl-CoA  (intracellular)
   Genes: MetaCyc_GJWR_1308_MONOMER

160. MNXR20792_i
   (S)-4,5-dihydroxypentane-2,3-dione ⇌ (2S,4S)-2-methyl-2,4-dihydroxydihydrofuran-3-one  (intracellular)

161. MNXR20794_i
   H2O + (2S,4S)-2-methyl-2,4-dihydroxydihydrofuran-3-one ⇌ (2S,4S)-2-methyl-2,3,3,4-tetrahydroxytetrahydrofuran  (intracellular)

162. MNXR62124_i
   (S)-4,5-dihydroxypentane-2,3-dione ⇌ (2R,4S)-2-methyl-2,4-dihydroxydihydrofuran-3-one  (intracellular)

163. MNXR62125_i
   H2O + (2R,4S)-2-methyl-2,4-dihydroxydihydrofuran-3-one ⇌ (2R,4S)-2-methyltetrahydrofuran-2,3,3,4-tetrol  (intracellular)

164. MNXR37313_i
   beta-D-glucose 1-phosphate(2-) ⇌ alpha-D-glucose 1-phosphate(2-)  (intracellular)

165. 1,4-alpha-D-Glucan:orthophosphate alpha-D-glucosyltransferase (MNXR59286_i), EC 2.4.1.1
   linear maltodextrin + phosphate ⇌ linear maltodextrin + alpha-D-glucose 1-phosphate(2-)  (intracellular)
   Genes: MetaCyc_GJWR_1512_MONOMER

166. MNXR62565_i, EC 3.2.1.-
   starch + H2O ⇌ D-glucopyranose + linear maltodextrin + beta-maltose  (intracellular)
   Genes: MetaCyc_GJWR_187_MONOMER

167. MNXR61690_i, EC 3.2.1.141
   alpha,alpha-trehalose + linear maltodextrin ⇌ a maltooligosyl-trehalose  (intracellular)
   Genes: MetaCyc_GJWR_187_MONOMER

168. MNXR61837_i, EC 5.4.99.15
   linear maltodextrin ⇌ a maltooligosyl-trehalose  (intracellular)

169. MNXR63227_i, EC 3.2.1.68
   H2O + glycogen ⇌ linear maltodextrin  (intracellular)

170. MNXR62566_i, EC 2.4.1.25
   linear maltodextrin + alpha-D-glucose ⇌ linear maltodextrin + beta-maltose  (intracellular)
   Genes: MetaCyc_GJWR_187_MONOMER

171. MNXR61672_i, EC 3.2.1.1
   starch + H2O ⇌ glucose + beta-maltose  (intracellular)
   Genes: MetaCyc_GJWR_187_MONOMER

172. MNXR61838_i, EC 5.99.1.3
   ATP + double-stranded DNA ⇌ a negatively supercoiled DNA + ADP + phosphate  (intracellular)
   Genes: MetaCyc_GJWR_797_MONOMER or MetaCyc_GJWR_1569_MONOMER or MetaCyc_GJWR_1570_MONOMER

173. MNXR20040_i, EC 5.99.1.2
   a negatively supercoiled DNA ⇌ a relaxed DNA  (intracellular)
   Genes: MetaCyc_GJWR_617_MONOMER

174. MNXR61742_i, EC 3.4.11.15, 3.4.11.20, 3.4.11.21, 3.4.11.3, 3.4.11.6, 3.4.18.1, 3.4.21.-, 3.4.21.1, 3.4.21.10, 3.4.21.100, 3.4.21.102, 3.4.21.103, 3.4.21.106, 3.4.21.107, 3.4.21.108, 3.4.21.109, 3.4.21.112, 3.4.21.117, 3.4.21.118, 3.4.21.12, 3.4.21.19, 3.4.21.2, 3.4.21.20, 3.4.21.25, 3.4.21.26, 3.4.21.3, 3.4.21.34, 3.4.21.35, 3.4.21.36, 3.4.21.37, 3.4.21.39, 3.4.21.4, 3.4.21.48, 3.4.21.49, 3.4.21.50, 3.4.21.53, 3.4.21.57, 3.4.21.59, 3.4.21.61, 3.4.21.62, 3.4.21.63, 3.4.21.64, 3.4.21.65, 3.4.21.66, 3.4.21.67, 3.4.21.70, 3.4.21.71, 3.4.21.76, 3.4.21.78, 3.4.21.79, 3.4.21.80, 3.4.21.81, 3.4.21.82, 3.4.21.90, 3.4.21.91, 3.4.21.92, 3.4.21.93, 3.4.21.94, 3.4.21.96, 3.4.21.97, 3.4.21.99, 3.4.22.1, 3.4.22.10, 3.4.22.15, 3.4.22.16, 3.4.22.2, 3.4.22.25, 3.4.22.27, 3.4.22.3, 3.4.22.30, 3.4.22.31, 3.4.22.32, 3.4.22.33, 3.4.22.34, 3.4.22.35, 3.4.22.37, 3.4.22.38, 3.4.22.39, 3.4.22.41, 3.4.22.42, 3.4.22.43, 3.4.22.44, 3.4.22.46, 3.4.22.47, 3.4.22.48, 3.4.22.50, 3.4.22.51, 3.4.22.52, 3.4.22.6, 3.4.22.67, 3.4.22.7, 3.4.22.8, 3.4.23.1, 3.4.23.12, 3.4.23.16, 3.4.23.18, 3.4.23.19, 3.4.23.2, 3.4.23.20, 3.4.23.21, 3.4.23.22, 3.4.23.23, 3.4.23.24, 3.4.23.25, 3.4.23.26, 3.4.23.28, 3.4.23.29, 3.4.23.3, 3.4.23.30, 3.4.23.31, 3.4.23.32, 3.4.23.34, 3.4.23.40, 3.4.23.41, 3.4.23.42, 3.4.23.44, 3.4.23.47, 3.4.23.49, 3.4.23.5, 3.4.24.1, 3.4.24.11, 3.4.24.12, 3.4.24.15, 3.4.24.17, 3.4.24.18, 3.4.24.20, 3.4.24.21, 3.4.24.22, 3.4.24.23, 3.4.24.24, 3.4.24.25, 3.4.24.26, 3.4.24.27, 3.4.24.28, 3.4.24.29, 3.4.24.30, 3.4.24.31, 3.4.24.33, 3.4.24.34, 3.4.24.35, 3.4.24.36, 3.4.24.37, 3.4.24.38, 3.4.24.39, 3.4.24.40, 3.4.24.41, 3.4.24.42, 3.4.24.43, 3.4.24.44, 3.4.24.45, 3.4.24.46, 3.4.24.47, 3.4.24.48, 3.4.24.49, 3.4.24.50, 3.4.24.51, 3.4.24.52, 3.4.24.53, 3.4.24.54, 3.4.24.6, 3.4.24.60, 3.4.24.61, 3.4.24.62, 3.4.24.63, 3.4.24.65, 3.4.24.66, 3.4.24.67, 3.4.24.69, 3.4.24.72, 3.4.24.73, 3.4.24.74, 3.4.24.78, 3.4.24.81, 3.4.24.83, 3.4.24.85, 3.4.25.1, 5.3.4.1
   protein polypeptide chain ⇌ a peptide  (intracellular)
   Genes: MetaCyc_GJWR_236_MONOMER or MetaCyc_GJWR_1406_MONOMER or MetaCyc_GJWR_1560_MONOMER or MetaCyc_GJWR_450_MONOMER or MetaCyc_GJWR_1574_MONOMER or MetaCyc_GJWR_1258_MONOMER

175. MNXR61786_i, EC 3.4.21.89
   H2O + a peptide with a leader sequence ⇌ a leader sequence + a peptide  (intracellular)
   Genes: MetaCyc_GJWR_586_MONOMER

176. MNXR61809_i, EC 3.4.24.57
   H2O + a O-sialoglycoprotein ⇌ a peptide  (intracellular)
   Genes: MetaCyc_GJWR_443_MONOMER

177. MNXR61745_i, EC 3.4.11.19
   H2O + a protein with N-terminal D-amino acid ⇌ a peptide + a D-amino acid  (intracellular)
   Genes: MetaCyc_GJWR_81_MONOMER

178. MNXR61744_i, EC 3.4.11.18
   H2O + a protein with N-terminal methionine ⇌ L-methionine zwitterion + a peptide  (intracellular)
   Genes: MetaCyc_GJWR_623_MONOMER

179. O-acetyl-L-homoserine:methanethiol 3-amino-3-carboxypropyltransferase (MNXR585_i), EC 2.5.1.49, 4.2.99.10
   H(+) + acetate + L-methionine zwitterion ⇌ methanethiol + O-acetyl-L-homoserine zwitterion  (intracellular)
   Genes: MetaCyc_GJWR_1081_MONOMER

180. MNXR61807_i, EC 3.4.24.-, 3.4.24.55, 3.4.24.76, 3.4.24.77
   H2O + protein polypeptide chain ⇌ a peptide  (intracellular)
   Genes: MetaCyc_GJWR_1574_MONOMER

181. MNXR61783_i, EC 3.4.21.83, 3.4.24.16, 3.4.24.70
   oligopeptide ⇌ a peptide  (intracellular)
   Genes: MetaCyc_GJWR_1574_MONOMER

182. MNXR61806_i, EC 3.4.24.32, 3.5.1.28
   H2O + peptidoglycan ⇌ N-acetylmuramate + a peptide  (intracellular)
   Genes: MetaCyc_GJWR_609_MONOMER

183. MNXR61767_i, EC 3.4.19.3, 3.4.19.6
   H2O + a 5-oxoprolyl-peptide ⇌ a peptide + 5-oxo-L-prolinate  (intracellular)
   Genes: MetaCyc_GJWR_592_MONOMER

184. MNXR62606_i, EC 3.1.1.29
   H2O + Asn-tRNA(Asn) ⇌ 2 H(+) + L-asparagine zwitterion + tRNA(Asn)  (intracellular)
   Genes: MetaCyc_GJWR_1541_MONOMER

185. MNXR61873_i, EC 3.1.1.29
   H2O + N-substituted aminoacyl-tRNA ⇌ an N-substituted amino acid + polynucleotide  (intracellular)
   Genes: MetaCyc_GJWR_1541_MONOMER

186. MNXR61669_i, EC 3.1.31.1
   H2O + polynucleotide ⇌ a 3' phosphooligonucleotide + nucleoside 3'-phosphate  (intracellular)
   Genes: MetaCyc_GJWR_1206_MONOMER

187. MNXR48354_i, EC 5.4.99.12
   a tRNA pseudouridine38-40 ⇌ a tRNA uridine38-40  (intracellular)
   Genes: MetaCyc_GJWR_1237_MONOMER or MetaCyc_GJWR_1540_MONOMER

188. MNXR61477_i, EC 3.8.1.10, 3.8.1.2
   H2O + an (S)-2-haloacid ⇌ (R)-2-hydroxyacid + halide  (intracellular)
   Genes: MetaCyc_GJWR_654_MONOMER

189. MNXR24228_i, EC 3.5.1.28
   GlcNAc-1,6-anhMurNAc-L-Ala-γ-D-Glu-DAP-D-Ala + H2O ⇌ N-acetyl-β-D-glucosamine(anhydrous)-N-acetylmuramate + L-alanyl-gamma-D-glutamyl-meso-diaminopimelate-D-alanine  (intracellular)
   Genes: MetaCyc_GJWR_609_MONOMER

190. MNXR61799_i, EC 3.4.23.36
   a prolipoprotein + H2O ⇌ a cleaved lipoprotein signal peptide + lipoprotein  (intracellular)
   Genes: MetaCyc_GJWR_586_MONOMER

191. MNXR22117_i, EC 3.2.1.23
   H2O + XLXG xyloglucan oligosaccharide ⇌ beta-D-galactose + XXXG xyloglucan oligosaccharide  (intracellular)
   Genes: MetaCyc_GJWR_503_MONOMER

192. MNXR22118_i, EC 3.2.1.23
   2 H2O + XLLG xyloglucan oligosaccharide ⇌ 2 beta-D-galactose + XXXG xyloglucan oligosaccharide  (intracellular)
   Genes: MetaCyc_GJWR_503_MONOMER

193. MNXR61892_i, EC 3.2.1.108, 3.2.1.23
   H2O + alpha-lactose ⇌ beta-D-glucose + beta-D-galactose  (intracellular)
   Genes: MetaCyc_GJWR_503_MONOMER

194. 3-Ketolactose galactohydrolase (MNXR59713_i), EC 3.2.1.23
   H2O + 3'-ketolactose ⇌ beta-D-glucose + 3-keto-beta-D-galactose  (intracellular)
   Genes: MetaCyc_GJWR_503_MONOMER

195. MNXR19791_i, EC 3.2.1.74
   beta-D-glucose + a 1,4-β-D-glucan ⇌ a 1,4-β-D-glucan  (intracellular)
   Genes: MetaCyc_GJWR_342_MONOMER

196. MNXR63104_i, EC 3.2.1.21
   H2O + neolinustatin ⇌ beta-D-glucose + lotaustralin  (intracellular)
   Genes: MetaCyc_GJWR_342_MONOMER

197. MNXR23025_i, EC 3.2.1.21
   H2O + cis-beta-D-glucosyl-2-hydroxycinnamate ⇌ beta-D-glucose + cis-2-coumarate  (intracellular)
   Genes: MetaCyc_GJWR_342_MONOMER

198. cellobiose glucohydrolase (MNXR10073_i), EC 3.2.1.108, 3.2.1.21, 3.2.1.74
   2 beta-D-glucose ⇌ beta-cellobiose + H2O  (intracellular)
   Genes: MetaCyc_GJWR_342_MONOMER

199. MNXR63102_i, EC 3.2.1.21
   H2O + (R)-4-hydroxymandelonitrile beta-D-glucoside ⇌ beta-D-glucose + hydrogen cyanide + 4-hydroxybenzaldehyde  (intracellular)
   Genes: MetaCyc_GJWR_342_MONOMER

200. MNXR63103_i, EC 3.2.1.21
   H2O + linustatin ⇌ beta-D-glucose + linamarin  (intracellular)
   Genes: MetaCyc_GJWR_342_MONOMER

201. MNXR49061_i, EC 3.2.1.21
   beta-D-glucose + a non glucosylated glucose acceptor ⇌ beta-D-glucoside + H2O  (intracellular)
   Genes: MetaCyc_GJWR_342_MONOMER

202. MNXR19200_i, EC 1.1.99.28
   beta-D-glucose + keto-D-fructose ⇌ D-glucono-1,5-lactone + D-glucitol  (intracellular)
   Genes: MetaCyc_GJWR_1881_MONOMER

203. MNXR22116_i, EC 3.2.1.23
   H2O + XXLG xyloglucan oligosaccharide ⇌ beta-D-galactose + XXXG xyloglucan oligosaccharide  (intracellular)
   Genes: MetaCyc_GJWR_503_MONOMER

204. MNXR61701_i, EC 3.2.1.23
   H2O + a beta-D-galactoside ⇌ beta-D-galactose + a non galactosylated galactose acceptor  (intracellular)
   Genes: MetaCyc_GJWR_503_MONOMER

205. MNXR63914_i, EC 3.2.1.-
   alpha-lactose ⇌ beta-(1->6)-galactobiose  (intracellular)
   Genes: MetaCyc_GJWR_503_MONOMER

206. MNXR61703_i, EC 3.2.1.25
   H2O + beta-D-mannoside ⇌ beta-D-mannose + A  (intracellular)
   Genes: MetaCyc_GJWR_496_MONOMER

207. MNXR61702_i, EC 3.2.1.24
   A + alpha-D-mannose ⇌ H2O + alpha-D-mannoside  (intracellular)
   Genes: MetaCyc_GJWR_833_MONOMER

208. MNXR19579_i, EC 2.7.13.3
   H(+) + a protein N-phospho-L-histidine + ADP ⇌ ATP + a [protein]-L-histidine  (intracellular)
   Genes: MetaCyc_GJWR_484_MONOMER

209. MNXR11325_i, EC 2.7.8.26
   H(+) + GMP(3-) + adenosylcobalamin 5'-phosphate ⇌ adenosylcobinamide-GDP + alpha-ribazole 5'-phosphate(2-)  (intracellular)
   Genes: MetaCyc_GJWR_349_MONOMER

210. MNXR61653_i, EC 3.1.26.11
   H2O + a tRNA precursor ⇌ mature tRNA + a single-stranded oligoribonucleotide  (intracellular)
   Genes: MetaCyc_GJWR_1142_MONOMER

211. Acyl phosphate phosphohydrolase (MNXR6741_i), EC 3.6.1.7
   H(+) + fatty acid anion + phosphate ⇌ acyl monophosphate + H2O  (intracellular)
   Genes: MetaCyc_GJWR_287_MONOMER

212. MNXR22480_i, EC 3.2.1.1
   H2O + a long-linear glucan ⇌ a short glucan  (intracellular)
   Genes: MetaCyc_GJWR_187_MONOMER

213. MNXR22478_i, EC 3.2.1.1
   starch + H2O ⇌ a large-branched glucan  (intracellular)
   Genes: MetaCyc_GJWR_187_MONOMER

214. beta-Lactamhydrolase (MNXR37040_i), EC 3.5.2.6
   beta-lactam + H2O ⇌ a substituted β-amino acid  (intracellular)
   Genes: MetaCyc_GJWR_138_MONOMER

215. MNXR20373_i, EC 2.7.1.6
   H(+) + alpha-D-galactose 1-phosphate(2-) + ADP ⇌ ATP + alpha-D-galactose  (intracellular)
   Genes: MetaCyc_GJWR_345_MONOMER

216. MNXR62102_i, EC 2.5.1.17
   ATP + cob(I)yrinate a,c-diamide ⇌ adenosylcob(III)yrinate a,c-diamide + triphosphate(4-)  (intracellular)
   Genes: MetaCyc_GJWR_78_MONOMER

217. MNXR62101_i, EC 1.16.8.1
   3 H(+) + flavin mononucleotide + 2 cob(I)yrinate a,c-diamide ⇌ FMNH2 + 2 cob(II)yrinic acid a,c diamide(4-)  (intracellular)

218. MNXR9339_i, EC 3.1.3.73
   H2O + adenosylcobalamin 5'-phosphate ⇌ adenosylcobalamin + phosphate  (intracellular)
   Genes: MetaCyc_GJWR_351_MONOMER

219. MNXR2316_i, EC 6.3.3.2
   (6R)-5,10-methenyltetrahydrofolate + ADP + phosphate ⇌ (6S)-5-formyltetrahydrofolate(2-) + ATP  (intracellular)

220. MNXR56429_i, EC 3.1.3.3
   H(+) + serine zwitterion + phosphate ⇌ H(+) + O-phosphonatooxyserine(2-) + H2O  (intracellular)
   Genes: MetaCyc_GJWR_1883_MONOMER

221. MNXR24194_i, EC 5.99.1.-
   a DNA segment ⇌ a DNA segment in reverse orientation  (intracellular)
   Genes: MetaCyc_GJWR_1822_MONOMER

222. sarcosine:oxygen oxidoreductase (deaminating) (MNXR8029_i), EC 1.4.3.19
   H2O + sarcosine + dioxygen ⇌ hydrogen peroxide + methylammonium + glyoxylate  (intracellular)
   Genes: MetaCyc_GJWR_1372_MONOMER or MetaCyc_GJWR_1751_MONOMER

223. MNXR63873_i, EC 2.7.7.-
   single-stranded DNA ⇌ a short RNA Segment  (intracellular)
   Genes: MetaCyc_GJWR_189_MONOMER or MetaCyc_GJWR_190_MONOMER or MetaCyc_GJWR_1698_MONOMER

224. MNXR20028_i, EC 4.2.99.18
   a 3'-terminal unsaturated sugar + a 5'-phosphopolynucleotide ⇌ a DNA containing abasic site  (intracellular)
   Genes: MetaCyc_GJWR_1501_MONOMER

225. MNXR37417_i, EC 2.7.1.4
   H(+) + ADP + beta-D-fructofuranose 6-phosphate(2-) ⇌ keto-D-fructose + ATP  (intracellular)
   Genes: MetaCyc_GJWR_1460_MONOMER

226. MNXR49336_i, EC 5.2.1.8
   peptidylproline (ω = 180) ⇌ peptidylproline (ω = 0)  (intracellular)
   Genes: MetaCyc_GJWR_1403_MONOMER

227. MNXR21891_i, EC 3.1.4.-
   H2O + ADP ribose 1'',2''-cyclic phosphate ⇌ H(+) + ADP-D-ribose 1''-phosphate(4-)  (intracellular)

228. MNXR9408_i, EC 3.1.3.84
   H2O + ADP-D-ribose 1''-phosphate(4-) ⇌ ADP-D-ribose + phosphate  (intracellular)

229. MNXR24308_i, EC 3.1.26.5
   a tRNA precursor with a 5' extension ⇌ a single-stranded RNA + an uncharged tRNA  (intracellular)
   Genes: MetaCyc_GJWR_1479_MONOMER or MetaCyc_GJWR_1604_MONOMER or MetaCyc_GJWR_1769_MONOMER or MetaCyc_GJWR_1877_MONOMER

230. MNXR19665_i, EC 3.1.26.5
   a tRNA precursor with a 5' extension and a short 3' extension ⇌ a single-stranded RNA + a tRNA precursor with a short 3' extension  (intracellular)
   Genes: MetaCyc_GJWR_1479_MONOMER or MetaCyc_GJWR_1604_MONOMER or MetaCyc_GJWR_1769_MONOMER or MetaCyc_GJWR_1877_MONOMER

231. MNXR49662_i, EC 3.2.1.4
   cellodextrin ⇌ cellulose + H2O  (intracellular)
   Genes: MetaCyc_GJWR_1162_MONOMER

232. MNXR21947_i, EC 2.4.2.-
   7-cyano-7-deazaguanine + guanine at position 15 of an archaeal tRNA ⇌ preQ0 at position 15 of an archaeal tRNA + guanine  (intracellular)
   Genes: MetaCyc_GJWR_1106_MONOMER

233. D-5-monosubstituted-hydantoin racemase (MNXR24014_i), EC 5.1.99.5
   a D-5-monosubstituted hydantoin ⇌ an L-5-monosubstituted hydantoin  (intracellular)
   Genes: MetaCyc_GJWR_1047_MONOMER

234. MNXR63743_i
   L-5-benzyl-hydantoin ⇌ D-5-benzyl-hydantoin  (intracellular)
   Genes: MetaCyc_GJWR_1047_MONOMER

235. MNXR61750_i, EC 3.4.13.19
   dipeptide ⇌ 2 an L-amino acid  (intracellular)
   Genes: MetaCyc_GJWR_1019_MONOMER

236. MNXR36926_i, EC 3.4.13.9
   L-proline + an L-amino acid ⇌ a dipeptide with proline at carboxy terminal + H2O  (intracellular)
   Genes: MetaCyc_GJWR_1140_MONOMER

237. MNXR36924_i, EC 3.4.13.21
   an L-amino acid + L-aspartate(1-) ⇌ a dipetide with aspartate at N-terminal + H2O  (intracellular)
   Genes: MetaCyc_GJWR_966_MONOMER

238. MNXR63871_i
   ADP + single-stranded DNA + phosphate ⇌ a supercoiled duplex DNA + ATP  (intracellular)
   Genes: MetaCyc_GJWR_895_MONOMER or MetaCyc_GJWR_996_MONOMER

239. MNXR9190_i, EC 5.4.99.25
   a tRNA pseudouridine55 ⇌ a tRNA uridine55  (intracellular)
   Genes: MetaCyc_GJWR_957_MONOMER

240. 2-O-(6-phospho-alpha-D-mannosyl)-D-glycerate 6-phosphomannohydrolase (MNXR3428_i), EC 3.2.1.170
   H2O + 2-O-(6-phospho-alpha-D-mannosyl)-D-glycerate ⇌ D-glycerate + D-mannopyranose 6-phosphate(2-)  (intracellular)
   Genes: MetaCyc_GJWR_833_MONOMER

241. 3-isopropylmalate dehydratase (MNXR6217_i), EC 4.2.1.33
   (2S)-2-isopropylmalate(2-) ⇌ (2R,3S)-3-isopropylmalate(2-)  (intracellular)
   Genes: MetaCyc_GJWR_1722_MONOMER or MetaCyc_GJWR_1723_MONOMER

242. MNXR20180_i, EC 1.3.8.1
   crotonoyl-CoA(4-) + a reduced electron-transfer flavoprotein ⇌ an oxidized electron-transfer flavoprotein + butanoyl-CoA  (intracellular)

243. BIOMASS_REACTION
   glycine + L-tyrosine zwitterion + L-aspartate(1-) + L-lysinium(1+) + L-threonine zwitterion + L-isoleucine zwitterion + L-leucine zwitterion + L-valine zwitterion + L-argininium(1+) + L-asparagine zwitterion + glutamate(1-) + L-glutamine zwitterion + L-proline + L-histidine zwitterion + L-alanine zwitterion + L-serine + L-cysteine zwitterion + L-methionine zwitterion + L-phenylalanine + L-tryptophan zwitterion + AMP + GMP(3-) + CMP + UMP(2-) + dAMP + dGMP(2-) + dCMP(2-) + dTMP + glycogen + ATP → ADP + phosphate + biomass  (biomass)

244. MNXR15570_i, EC 5.3.3.-
   2-oxohept-3-enedioate ⇌ 2-oxohept-3-enedioate  (intracellular)
   Genes: MetaCyc_GJWR_639_MONOMER

245. MNXR61734_i, EC 3.2.1.1, 3.2.1.98
   H2O + alpha-D-glucose ⇌ alpha-maltohexaose + alpha-D-glucose  (intracellular)
   Genes: MetaCyc_GJWR_187_MONOMER

246. MNXR61869_i, EC 3.2.1.1
   H2O + alpha-D-glucose ⇌ alpha-maltopentaose + alpha-D-glucose  (intracellular)
   Genes: MetaCyc_GJWR_187_MONOMER

247. MNXR63987_i, EC 1.17.4.-
   H2O + dADP + an oxidized NrdH glutaredoxin-like protein ⇌ ADP + a reduced NrdH glutaredoxin-like protein  (intracellular)

248. MNXR62119_i, EC 1.17.4.-
   CDP + an oxidized NrdH glutaredoxin-like protein ⇌ H2O + dCDP + a reduced NrdH glutaredoxin-like protein  (intracellular)

249. MNXR63986_i, EC 1.17.4.-
   UDP + a reduced NrdH glutaredoxin-like protein ⇌ H2O + dUDP + an oxidized NrdH glutaredoxin-like protein  (intracellular)